1110546.19 (emmamglass/ProbioticsAndWomensHealth): Chlorocyclohexane and chlorobenzene degradation
Organism: Veillonella tobetsuensis
4 reactions and 1 gene.
The model file names no subsystems; reactions are grouped by the subsystem or pathway that their identifiers have in BiGG, VMH, KEGG or MetaCyc, so a group may be only a fragment of its pathway.
Identifiers like dia:Dtpsy_1592 are KEGG genes, often of other species, which seem to stand in for this genome's matching genes.

1. 1,3,4,6-Tetrachloro-1,4-cyclohexadiene chlorohydrolase (rxn20040_c), EC 3.8.1.5
   1,3,4,6-Tetrachloro-1,4-cyclohexadiene + H2O <=> H+ + Cl- + 2,4,5-Trichloro-2,5-cyclohexadiene-1-ol  (cytosol)
   Genes: dia:Dtpsy_1592

2. LINB2-RXN (rxn20041_c), EC 3.8.1.5
   2,4,5-Trichloro-2,5-cyclohexadiene-1-ol + H2O <=> Cl- + 2,5-Dichloro-2,5-cyclohexadiene-1,4-diol + H+  (cytosol)
   Genes: dia:Dtpsy_1592

3. beta-hexachlorocyclohexane halidohydrolase (rxn07484_c), EC 3.8.1.5
   beta-BHC + H2O <=> beta-2,3,4,5,6-Pentachlorocyclohexanol + H+ + Cl-  (cytosol)
   Genes: dia:Dtpsy_1592

4. beta-2,3,4,5,6-Pentachlorocyclohexanol halidohydrolase (rxn07485_c), EC 3.8.1.5
   H2O + beta-2,3,4,5,6-Pentachlorocyclohexanol <=> beta-2,3,5,6-Tetrachloro-1,4-cyclohexanediol + H+ + Cl-  (cytosol)
   Genes: dia:Dtpsy_1592